C1M14 (sirno/niche_expansion_data): Purine metabolism
Organism: an organism or community that the file does not name
3 reactions and 1 gene.
The model file names no subsystems; reactions are grouped by the subsystem or pathway that their identifiers have in BiGG, VMH, KEGG or MetaCyc, so a group may be only a fragment of its pathway.

reaction | equation | compartment | EC | gene rule | PMID
DADNK: Deoxyadenosine kinase | ATP + Deoxyadenosine -> ADP + DAMP + H+ | cytosol | 2.7.1.76 | - | -
DGNSK: Deoxyguanosine kinase | ATP + Deoxyguanosine -> ADP + DGMP + H+ | cytosol | 2.7.1.113, 2.7.1.145, 2.7.1.74 | - | -
GNNUC: Gnnuc | Guanosine + H2O -> Guanine + D-Ribose | cytosol | 3.2.2.8 | SEED_fig_6666666_289154_peg_1188 | -